Model Exported from COBRA Toolbox (chan-csu/Reinforcement_Learning_Modeling): Anaplerotic Reactions
Organism: Escherichia coli str. K-12 substr. MG1655
8 reactions and 10 genes.

reaction | equation | compartment | EC | gene rule | PMID
Isocitrate lyase | Isocitrate => Glyoxylate + Succinate | cytoplasm | 4.1.3.1 | aceA [b4015] | -
Malate synthase | Acetyl-CoA + Glyoxylate + H2O => CoA + L-Malate + H+ | cytoplasm | 2.3.3.9 | aceB [b4014] or glcB [b2976] | -
Malic enzyme (NAD) | L-Malate + NAD+ => CO2 + NADH + Pyruvate | cytoplasm | 1.1.1.38, 1.1.1.39 | maeA [b1479] | -
Malic enzyme (NADP) | L-Malate + NADP+ => CO2 + NADPH + Pyruvate | cytoplasm | 1.1.1.40 | maeB [b2463] | -
Inorganic diphosphatase | H2O + Diphosphate => H+ + 2 Phosphate | cytoplasm | 3.6.1.1 | umpG [b2744] or ppa [b4226] or ppx [b2502] | -
Inorganic triphosphatase | H2O + Inorganic triphosphate => H+ + Phosphate + Diphosphate | cytoplasm | 3.6.1.25 | ppx [b2502] or umpG [b2744] | -
Phosphoenolpyruvate carboxylase | CO2 + H2O + Phosphoenolpyruvate => H+ + Phosphate + Oxaloacetate | cytoplasm | 4.1.1.31 | ppc [b3956] | -
Phosphoenolpyruvate carboxykinase | ATP + Oxaloacetate => ADP + CO2 + Phosphoenolpyruvate | cytoplasm | 4.1.1.49 | pck [b3403] | -